Pan_Lac_Representatives-Multi (Chrats-Melkonian/mi_cheese): MetaDraft reactions bigg2-lla (part 2 of 2)
Organism: an organism or community that the file does not name
311 reactions and 281 genes.

reaction | equation | compartment | EC | gene rule | PMID
SERTRS_1: Seryl tRNA synthetase | L-Serine [cytosol] + ATP [C_c] + TRNA(Ser) [C_c] => Diphosphate [C_c] + L-Seryl-tRNA(Ser) [C_c] + H+ [C_c] + AMP [C_c] | several | - | OG197_CHCC3053_01197 | -
MANpts: D-mannose transport via PEP:Pyr PTS | Phosphoenolpyruvate [cytosol] + D-Mannose [C_e] => Pyruvate [cytosol] + D-Mannose 6-phosphate [C_c] | several | - | OG1006_CHCC12088_01370 and OG428_CHCC4433_00432 and (OG262_CHCC12001_01058 or OG240_CHCC3053_02279 or OG277_CHCC11877_00497) | -
DURIK1: Deoxyuridine kinase (ATP:Deoxyuridine) | Deoxyuridine [cytosol] + ATP [C_c] => dUMP [cytosol] + H+ [C_c] + ADP [C_c] | several | 2.7.1.145, 2.7.1.21 | OG324_CHCC3053_01302 | -
URIDK2r: Uridylate kinase (dUMP) | dUMP [cytosol] + ATP [C_c] => ADP [C_c] + dUDP [cytosol] | several | 2.7.4.13, 2.7.4.4, 2.7.4.9 | OG292_CHCC3053_03407 | -
HSST: Homoserine O-succinyltransferase | L-Homoserine + Succinyl-CoA => O-Succinyl-L-homoserine + CoA | C_c | 2.3.1.46 | OG1574_CHCC12001_00788 | -
GLNabc: L-glutamine transport via ABC system | L-Glutamine [C_e] + H2O [C_c] + ATP [C_c] => Phosphate [cytosol] + L-Glutamine [C_c] + ADP [C_c] + H+ [C_c] | several | 3.6.3.21 | OG8_CHCC4421_02383 and OG406_CHCC6052_01574 | -
CTPS2: CTP synthase (glutamine) | L-Glutamine [C_c] + H2O [C_c] + UTP [C_c] + ATP [C_c] => L-Glutamate [C_c] + Phosphate [cytosol] + ADP [C_c] + CTP [cytosol] + 2 H+ [C_c] | several | 6.3.4.2 | OG154_CHCC2289_01481 | -
IG3PS_1: Imidazole glycerol 3 phosphate synthase | L-Glutamine [C_c] + 5-[(5-phospho-1-deoxyribulos-1-ylamino)methylideneamino]-1-(5-phosphoribosyl)imidazole-4-carboxamide [cytosol] => L-Glutamate [C_c] + D-erythro-1-(Imidazol-4-yl)glycerol 3-phosphate [C_c] + 2 H+ [C_c] + 5-Amino-1-(5-Phospho-D-ribosyl)imidazole-4-carboxamide [cytosol] | several | 2.4.2.-, 4.1.3.- | OG1145_CHCC12088_01657 and OG1185_CHCC11553_00939 | -
IGPDH_1: Imidazoleglycerol phosphate dehydratase | H+ + D-erythro-1-(Imidazol-4-yl)glycerol 3-phosphate => H2O + 3-(Imidazol-4-yl)-2-oxopropyl phosphate | C_c | 4.2.1.19 | OG1188_CHCC11806_00277 | -
PRFGS_1: Phosphoribosylformylglycinamidine synthase | L-Glutamine [C_c] + N2-Formyl-N1-(5-phospho-D-ribosyl)glycinamide [C_c] + H2O [C_c] + ATP [C_c] => L-Glutamate [C_c] + 2-(Formamido)-N1-(5-phospho-D-ribosyl)acetamidine [C_c] + ADP [C_c] + Phosphate [cytosol] + 2 H+ [C_c] | several | 6.3.5.3 | OG132_CHCC12088_02157 and OG1007_CHCC11806_02182 and OG304_CHCC11562_00670 | -
PRAIS_1: Phosphoribosylaminoimidazole synthetase | 2-(Formamido)-N1-(5-phospho-D-ribosyl)acetamidine [C_c] + ATP [C_c] => Phosphate [cytosol] + ADP [C_c] + H+ [C_c] + 5-amino-1-(5-phospho-D-ribosyl)imidazole [C_c] | several | 6.3.3.1 | OG583_llmg_0987 | -
AHMMPS_1: 4 amino 5 hydroxymethyl 2 methylpyrimidine synthetase | H2O [C_c] + 5-amino-1-(5-phospho-D-ribosyl)imidazole [C_c] => Glycolaldehyde [C_c] + Phosphate [cytosol] + 0.5 O2 [cytosol] + 4-Amino-5-hydroxymethyl-2-methylpyrimidine [cytosol] | several | - | OG594_CHCC11877_00345 or OG570_CHCC12076_01451 | -
AIRCr: Phosphoribosylaminoimidazole carboxylase | CO2 [cytosol] + 5-amino-1-(5-phospho-D-ribosyl)imidazole [C_c] => H+ [C_c] + 5-amino-1-(5-phospho-D-ribosyl)imidazole-4-carboxylate [cytosol] | several | 4.1.1.21 | OG549_CHCC12088_00753 and OG335_CHCC11806_02203 | -
HMGCOAR: Hydroxymethylglutaryl CoA reductase | 2 NADP+ [cytosol] + R Mevalonate [C_c] + CoA [C_c] <=> 2 NADPH [cytosol] + Hydroxymethylglutaryl CoA [C_c] + 2 H+ [C_c] | several | 1.1.1.34 | OG520_CHCC11563_02109 | -
DADNK: Deoxyadenosine kinase | ATP [C_c] + Deoxyadenosine [C_c] => ADP [C_c] + dAMP [cytosol] + H+ [C_c] | several | 2.7.1.145, 2.7.1.74, 2.7.1.76 | OG26_CHCC11553_00945 or OG3543_CHCC3053_04913 | -
DADK: Deoxyadenylate kinase | ATP [C_c] + dAMP [cytosol] <=> ADP [C_c] + dADP [cytosol] | several | 2.7.4.11, 2.7.4.13, 2.7.4.3 | OG309_CHCC3053_01236 | -
GK2: Guanylate kinase  GMPdATP | GMP + dATP <=> dADP + GDP | cytosol | 2.7.4.8 | OG317_CHCC6052_00406 | -
RNTR2: Ribonucleoside triphosphate reductase  GTP | Reduced thioredoxin [cytosol] + GTP [cytosol] => H2O [C_c] + Oxidized thioredoxin [cytosol] + dGTP [cytosol] | several | 1.17.4.2 | OG1053_CHCC4421_01030 or OG935_CHCC11562_01570 | -
ASNTRS_1: Asparaginyl tRNA synthetase | L-Asparagine + TRNA Asn C10H17O10PR2 + ATP => Diphosphate + L-Asparaginyl-tRNA(Asn) + H+ + AMP | C_c | 6.1.1.22 | OG483_CHCC11877_01071 | -
DGNSK: Deoxyguanosine kinase | ATP [C_c] + Deoxyguanosine [cytosol] => ADP [C_c] + dGMP [cytosol] + H+ [C_c] | several | 2.7.1.113, 2.7.1.145, 2.7.1.74 | OG26_CHCC11553_00945 or OG3543_CHCC3053_04913 | -
SO4t2: Sulfate transport in via proton symport | H+ [C_e] + Sulfate [C_e] => H+ [C_c] + Sulfate [cytosol] | several | - | OG1553_CHCC12076_01976 | -
SBTpts: D-sorbitol transport via PEP:Pyr PTS | Phosphoenolpyruvate [cytosol] + D-Sorbitol [C_e] => Pyruvate [cytosol] + D-Sorbitol 6-phosphate [C_c] | several | - | OG1006_CHCC12088_01370 and OG428_CHCC4433_00432 | -
TMDK1: Thymidine kinase (ATP:thymidine) | Thymidine + ATP => ADP + H+ + DTMP | C_c | 2.7.1.145, 2.7.1.21 | OG324_CHCC3053_01302 | -
SUCR: Sucrose hydrolyzing enzyme | H2O + Sucrose => D-Glucose + D-Fructose | C_c | 3.2.1.10, 3.2.1.20, 3.2.1.26, 3.2.1.48 | OG1554_CHCC4421_00070 | -
DHNPA_1: Dihydroneopterin aldolase | Dihydroneopterin => Glycolaldehyde + 2 Amino 4 hydroxy 6 hydroxymethyl 7 8 dihydropteridine | C_c | - | OG969_CHCC12076_01000 | -
HPPK: 2-amino-4-hydroxy-6-hydroxymethyldihydropteridine diphosphokinase | 2 Amino 4 hydroxy 6 hydroxymethyl 7 8 dihydropteridine + ATP => 2 Amino 4 hydroxy 6 hydroxymethyl 7 8 dihydropteridine diphosphate + H+ + AMP | C_c | - | OG572_CHCC2289_00625 | -
FOLD3: Dihydropteroate synthase | 2 Amino 4 hydroxy 6 hydroxymethyl 7 8 dihydropteridine diphosphate + 4-Aminobenzoate => Diphosphate + Dihydropteroate | C_c | 2.5.1.15 | OG564_CHCC11553_02039 | -
FE2abc: Iron (II) transport via ABC system | Fe2+ [C_e] + H2O [C_c] + ATP [C_c] => Phosphate [cytosol] + Fe2+ [cytosol] + ADP [C_c] + H+ [C_c] | several | - | OG1386_CHCC12001_00247 | -
CMLDC: 4 carboxymuconolactone decarboxylase | 4-Carboxymuconolactone [C_c] => 5-Oxo-4,5-dihydrofuran-2-acetate [C_c] + CO2 [cytosol] + H+ [C_c] | several | 4.1.1.44 | OG959_CHCC11563_00497 or OG1239_CHCC3053_02557 | -
AEPabc: 2 Aminoethyl phosphonate AEP transport via ABC system | 2 Aminoethyl phosphonate [C_e] + H2O [C_c] + ATP [C_c] => Phosphate [cytosol] + ADP [C_c] + H+ [C_c] + 2 Aminoethyl phosphonate [C_c] | several | - | (OG739_CHCC11806_00524 and OG1404_CHCC11547_01832 and OG1140_CHCC7249_01651) or (OG739_CHCC11806_00524 and OG1404_CHCC11547_01832 and OG687_CHCC11563_00771) | -
MALTabc: maltose transport via ABC system | H2O [C_c] + Maltose [C_e] + ATP [C_c] => Phosphate [cytosol] + ADP [C_c] + H+ [C_c] + Maltose [cytosol] | several | 3.6.3.19 | unknown gene and OG546_CHCC6052_00872 | -
MALT: Alpha glucosidase | H2O [C_c] + Maltose [cytosol] => 2 D-Glucose [C_c] | several | 3.2.1.20 | OG1554_CHCC4421_00070 | -
DINSK: Deoxyinosine kinase | Deoxyinosine [cytosol] + ATP [C_c] => ADP [C_c] + dIMP [cytosol] | several | - | OG26_CHCC11553_00945 | -
DALAt2r: D-alanine transport via proton symport | D-Alanine [C_e] + H+ [C_e] <=> H+ [C_c] + D-Alanine [C_c] | several | - | unknown gene or OG15_CHCC3027_01266 | -
DALTAL_LLA: D Alanine lipoteichoic acid ligase | 0.01 Lipoteichoic acid n16 Lactis specific [C_c] + 6 ATP [C_c] + 6 D-Alanine [C_c] => 6 Phosphate [cytosol] + 6 ADP [C_c] + 0.01 Lipoteichoic acid n16 with 038 ala substitutions [C_c] | several | - | OG517_CHCC11806_01525 and OG453_CHCC4433_01679 and OG497_CHCC11553_02138 and OG1020_CHCC12088_00991 | -
PROabc: L-proline transport via ABC system | L-Proline [C_e] + H2O [C_c] + ATP [C_c] => Phosphate [cytosol] + L-Proline [cytosol] + ADP [C_c] + H+ [C_c] | several | - | OG1084_CHCC3053_00571 and OG1059_CHCC13371_00263 | -
METDabc: D-methionine transport via ABC system | D-Methionine [C_e] + H2O [C_c] + ATP [C_c] => Phosphate [cytosol] + D-Methionine [cytosol] + ADP [C_c] + H+ [C_c] | several | - | (OG761_CHCC5614_00556 and OG555_CHCC4421_02810 and unknown gene) or (OG4_CHCC12087_01670 and OG761_CHCC5614_00556 and OG555_CHCC4421_02810) or (OG761_CHCC5614_00556 and OG555_CHCC4421_02810 and unknown gene) or (OG761_CHCC5614_00556 and OG555_CHCC4421_02810 and unknown gene) | -
NOX: NADH oxidase | H+ [C_c] + O2 [cytosol] + NADH [cytosol] => NAD+ [cytosol] + Hydrogen peroxide [C_c] | several | 1.6.3.1, 1.6.3.3 | OG1062_CHCC12087_00256 or OG484_CHCC12087_00497 | -
DB4PS: 3,4-Dihydroxy-2-butanone-4-phosphate synthase | D-Ribulose 5-phosphate [cytosol] => 3,4-dihydroxy-2-butanone 4-phosphate [C_c] + H+ [C_c] + Formate [cytosol] | several | 4.1.99.12 | OG525_CHCC3053_02192 | -
ACONT: Aconitate hydratase | Citrate [C_c] => Isocitrate [cytosol] | several | 4.2.1.3 | OG1609_CHCC6086_00979 | - Closed in the default model.
TMDPK: Thiamine diphosphokinase | Thiamin + ATP => H+ + Thiamine diphosphate + AMP | C_c | 2.7.6.2 | OG797_CHCC11553_01604 | -
MALLAC: Malolactic enzyme | L-Malate [C_c] + H+ [C_c] => CO2 [cytosol] + L-Lactate [C_c] | several | - | OG2845_CHCC11562_00553 | -
RNTR4: Ribonucleoside triphosphate reductase  UTP | UTP [C_c] + Reduced thioredoxin [cytosol] => H2O [C_c] + Oxidized thioredoxin [cytosol] + dUTP [cytosol] | several | 1.17.4.2 | OG1053_CHCC4421_01030 or OG935_CHCC11562_01570 | -
CELBpts: Cellobiose transport via PEPPyr PTS | Phosphoenolpyruvate [cytosol] + Cellobiose [C_e] => Pyruvate [cytosol] + 6-Phospho-beta-D-glucosyl-(1,4)-D-glucose [C_c] | several | - | (OG1359_CHCC12076_00200 and OG362_CHCC5614_00726 and OG1074_CHCC3053_02267 and OG1006_CHCC12088_01370 and OG428_CHCC4433_00432) or (OG1006_CHCC12088_01370 and OG428_CHCC4433_00432) | -
BGLA1: 6-phospho-beta-glucosidase | H2O + 6-Phospho-beta-D-glucosyl-(1,4)-D-glucose => D-Glucose 6-phosphate + D-Glucose | C_c | - | OG179_CHCC3053_03910 or OG3397_CHCC7249_00473 | -
RNTR1: Ribonucleoside triphosphate reductase  ATP | Reduced thioredoxin [cytosol] + ATP [C_c] => H2O [C_c] + Oxidized thioredoxin [cytosol] + dATP [cytosol] | several | 1.17.4.2 | OG1053_CHCC4421_01030 or OG935_CHCC11562_01570 | -
G1PTMT: Glucose 1 phosphate thymidylyltransferase | DTTP [C_c] + H+ [C_c] + D-Glucose 1-phosphate [cytosol] => Diphosphate [C_c] + DTDPglucose [C_c] | several | - | OG1304_CHCC11553_00554 | -
TDPGDH_1: DTDPglucose 4 6 dehydratase | DTDPglucose [C_c] => H2O [C_c] + dTDP-4-dehydro-6-deoxy-D-glucose [cytosol] | several | - | OG1468_CHCC6086_00393 | -
TMDK2: Thymidine kinase GTPThymidine | Thymidine [C_c] + GTP [cytosol] => H+ [C_c] + DTMP [C_c] + GDP [cytosol] | several | - | OG324_CHCC3053_01302 | -
GUAt2r: guanine transport in via proton symport | Guanine [C_e] + H [C_e] => Guanine [C_c] + H [C_c] | several | - | unknown gene or OG5175_CHCC3053_02287 | -
NPHS: Naphthoate synthase | O-Succinylbenzoyl-CoA => 1,4-Dihydroxy-2-naphthoate + CoA | C_c | 4.1.3.36 | OG641_CHCC3027_00050 | -
DHNAOT_1: 1 4 dihydroxy 2 naphthoate octaprenyltransferase | All-trans-Octaprenyl diphosphate [C_c] + NAD+ [cytosol] + 1,4-Dihydroxy-2-naphthoate [C_c] => Diphosphate [C_c] + CO2 [cytosol] + 2-Demethylmenaquinone 8 [C_c] + NADH [cytosol] | several | - | OG1301_CHCC5614_00430 | -
AMMQT8_2: S-adenosylmethione:2-demethylmenaquinone methyltransferase | 2-Demethylmenaquinone 8 [C_c] + S-Adenosyl-L-methionine [cytosol] => H+ [C_c] + Menaquinone 8 [C_c] + S-Adenosyl-L-homocysteine [C_c] | several | - | OG1157_CHCC10675_01355 | -
ADPDS: Acetyl diaminopimelate deacetylase | H2O + H+ + N6 Acetyl LL 2 6 diaminoheptanedioate => Acetate + LL-2,6-Diaminoheptanedioate | C_c | - | OG547_CHCC6086_00264 | -
FMETDF: Formylmethionine deformylase | H2O [C_c] + N Formyl L methionine [C_c] => Formate [cytosol] + L-Methionine [C_c] | several | 3.5.1.31 | OG799_CHCC11563_00705 | -
THDPS: Tetrahydrodipicolinate succinylase | H2O [C_c] + Succinyl-CoA [C_c] + 2,3,4,5-Tetrahydrodipicolinate [cytosol] => CoA [C_c] + N-Succinyl-2-L-amino-6-oxoheptanedioate [C_c] | several | 2.3.1.117 | OG280_CHCC12076_01062 | -
TMDPP: Thymidine phosphorylase | Phosphate [cytosol] + Thymidine [C_c] <=> Thymine [C_c] + 2-Deoxy-D-ribose 1-phosphate [cytosol] | several | 2.4.2.2, 2.4.2.4 | OG1282_CHCC3370_01119 | -
TREpts: Trehalose transport via PEP:Pyr PTS | Phosphoenolpyruvate [cytosol] + Trehalose [C_e] => Pyruvate [cytosol] + alpha,alpha'-Trehalose 6-phosphate [cytosol] | several | 2.7.1.69 | OG428_CHCC4433_00432 and OG1006_CHCC12088_01370 and OG1391_NP_266583.2 | -
NMNP: NMN permease | NMN [C_e] => NMN [cytosol] | several | - | OG1315_CHCC12088_02083 | -
GTPCI: GTP cyclohydrolase I | H2O [C_c] + GTP [cytosol] => 2-Amino-4-hydroxy-6-(erythro-1,2,3-trihydroxypropyl)dihydropteridine triphosphate [C_c] + H+ [C_c] + Formate [cytosol] | several | 3.5.4.16 | OG572_CHCC2289_00625 | -
MTHFR3: 5 10 methylenetetrahydrofolatereductase  NADPH | 5,10-Methylenetetrahydrofolate [cytosol] + NADPH [cytosol] + 2 H+ [C_c] <=> NADP+ [cytosol] + 5-Methyltetrahydrofolate [C_c] | several | 1.5.1.20 | OG661_CHCC11563_02289 | -
S6PG: Salicin 6 phosphate glucohydrolase | H2O + Salicin 6-phosphate => 2 Hydroxymethyl phenol + D-Glucose 6-phosphate | C_c | 3.2.1.86 | OG3397_CHCC7249_00473 | -
LYSt2r: L lysine reversible transport via proton symport | L-Lysine [C_e] + H+ [C_e] <=> H+ [C_c] + L-Lysine [C_c] | several | - | unknown gene or OG12_llmg_2477 | -
UAAGLS1_1: UDP N acetylmuramoyl L alanyl D glutamate lysine synthetase alpha glutamate | UDP-N-acetylmuramoyl-L-alanyl-D-glutamate [C_c] + ATP [C_c] + L-Lysine [C_c] => Phosphate [cytosol] + UDP-N-acetylmuramoyl-L-alanyl-D-glutamyl-L-lysine [C_c] + ADP [C_c] + 2 H+ [C_c] | several | - | OG458_CHCC4433_01865 or OG480_CHCC3370_00001 | -
UGLDDS1: UDP N acetylmuramoyl L alanyl D glutamyl L lysyl D alanyl D alanine synthetase alpha glutamate | D-Alanyl-D-alanine [cytosol] + UDP-N-acetylmuramoyl-L-alanyl-D-glutamyl-L-lysine [C_c] + ATP [C_c] => ADP [C_c] + Phosphate [cytosol] + UDP-N-acetylmuramoyl-L-alanyl-D-glutamyl-L-lysyl-D-alanyl-D-alanine [C_c] | several | 6.3.2.10, 6.3.2.4 | OG1077_CHCC2289_00319 | -
LYSTRS_1: Lysyl tRNA synthetase | TRNA(Lys) + ATP + L-Lysine => Diphosphate + L-Lysine-tRNA (Lys) + H+ + AMP | C_c | - | OG455_CHCC3053_02423 | -
ATPS3r: ATP synthase three protons for one ATP | Phosphate [cytosol] + ADP [C_c] + 3 H+ [C_e] <=> H2O [C_c] + ATP [C_c] + 2 H+ [C_c] | several | - | OG173_llmg_1946 and OG629_CHCC3053_01315 and OG1029_CHCC7249_01770 and OG750_CHCC11806_01536 and OG1204_CHCC11562_01075 and OG882_CHCC4421_03093 and OG161_CHCC3053_01314 and OG934_CHCC4433_02417 | -
SPMDabc: Spermidine transport via ABC system | Spermidine [C_e] + H2O [C_c] + ATP [C_c] => Phosphate [cytosol] + Spermidine [cytosol] + ADP [C_c] + H+ [C_c] | several | 3.6.3.31 | OG500_CHCC11877_02217 and OG699_CHCC3027_01157 and OG708_CHCC3370_00516 and OG566_CHCC10675_01720 | -
VALt2r_copy2: L valine reversible transport via proton symport | L-Valine [C_e] + H+ [C_e] <=> H+ [C_c] + L-Valine [C_c] | several | - | OG1682_CHCC4421_00875 | -
VALTRS_1: Valyl tRNA synthetase | TRNA(Val) + L-Valine + ATP => Diphosphate + L-Valyl-tRNA(Val) + H+ + AMP | C_c | - | OG120_CHCC3053_01342 | -
URAt2: Uracil transport in via proton symport | H+ [C_e] + Uracil [C_e] => H+ [C_c] + Uracil [C_c] | several | - | OG194_CHCC10675_01287 | -
YUMPS_copy1: YUMP synthetase | alpha-D-Ribose 5-phosphate [cytosol] + Uracil [C_c] => H2O [C_c] + Pseudouridine 5 phosphate [C_c] | several | - | OG725_CHCC12076_00132 or OG647_CHCC13371_01694 or OG281_llmg_1194 or OG106_NP_267154.1 or OG656_CHCC12087_01255 or unknown gene or OG588_CHCC3053_04964 | -
YUMPS_copy2: YUMP synthetase | alpha-D-Ribose 5-phosphate [cytosol] + Uracil [C_c] <=> H2O [C_c] + Pseudouridine 5 phosphate [C_c] | several | - | OG725_CHCC12076_00132 or OG647_CHCC13371_01694 or OG281_llmg_1194 or OG106_NP_267154.1 or OG656_CHCC12087_01255 or unknown gene or OG588_CHCC3053_04964 | -
ACGApts: N-Acetyl-D-glucosamine transport via PEP:Pyr PTS | N-Acetyl-D-glucosamine [C_e] + Phosphoenolpyruvate [cytosol] => Pyruvate [cytosol] + N-Acetyl-D-glucosamine 6-phosphate [cytosol] | several | - | (OG1006_CHCC12088_01370 and OG428_CHCC4433_00432) or (OG1006_CHCC12088_01370 and OG428_CHCC4433_00432) | -
TYRTRS_1: Tyrosyl tRNA synthetase | TRNA(Tyr) + ATP + L-Tyrosine => Diphosphate + L-Tyrosyl-tRNA(Tyr) + H+ + AMP | C_c | - | OG510_CHCC4421_01314 | -
KARA2: Ketol-acid reductoisomerase (2-Acetolactate) | (S)-2-Aceto-2-hydroxybutanoate [C_c] + H+ [C_c] + NADPH [cytosol] <=> (R)-2,3-Dihydroxy-3-methylpentanoate [C_c] + NADP+ [cytosol] | several | 1.1.1.86 | OG1406_CHCC7249_02031 | -
GK1: Guanylate kinase (GMP:ATP) | GMP [cytosol] + ATP [C_c] <=> ADP [C_c] + GDP [cytosol] | several | 2.7.4.8 | OG317_CHCC6052_00406 | -
PIabc: Phosphate transport via ABC system | Phosphate [C_e] + H2O [C_c] + ATP [C_c] => 2 Phosphate [cytosol] + ADP [C_c] + H+ [C_c] | several | 3.6.3.27 | OG10_CHCC13371_00275 and unknown gene and OG20_CHCC11877_00483 and OG261_CHCC11877_00485 and OG267_llmg_1898 | -
GLYC3Pt6: Glycerol-3-phosphate : phosphate antiporter | Phosphate [cytosol] + Glycerol 3-phosphate [C_e] => Glycerol 3-phosphate [C_c] + Phosphate [C_e] | several | - | OG467_CHCC11563_00697 | -
G3PD: Glycerol-3-phosphate dehydrogenase (FAD) | Glycerol 3-phosphate [C_c] + FAD [C_c] <=> FADH2 [C_c] + Dihydroxyacetone phosphate [cytosol] | several | 1.1.5.3, 1.1.99.5 | OG1925_CHCC7249_01554 | -
G3PD2: Glycerol-3-phosphate dehydrogenase (NADP) | Glycerol 3-phosphate [C_c] + NADP+ [cytosol] <=> NADPH [cytosol] + H+ [C_c] + Dihydroxyacetone phosphate [cytosol] | several | 1.1.1.94 | OG229_CHCC7249_01477 | -
G3PD1ir: Glycerol 3 phosphate dehydrogenase  NAD | H+ [C_c] + Dihydroxyacetone phosphate [cytosol] + NADH [cytosol] <=> Glycerol 3-phosphate [C_c] + NAD+ [cytosol] | several | 1.1.1.8, 1.1.1.94 | OG229_CHCC7249_01477 | -
G3PD4: Glycerol 3 phosphate dehydrogenase  menaquinone 7 | Glycerol 3-phosphate [C_c] + Menaquinone 7 [C_c] => Menaquinol 7 [C_c] + Dihydroxyacetone phosphate [cytosol] | several | - | OG1925_CHCC7249_01554 | - Closed in the default model.
ALKP: Alkaline phosphatase | H2O [C_c] + Dihydroxyacetone phosphate [cytosol] => Phosphate [cytosol] + Dihydroxyacetone [C_c] | several | 3.1.3.-, 3.1.3.1, 3.1.3.2 | OG310_CHCC5614_00307 | -
DHAPT: Dihydroxyacetone phosphotransferase | Phosphoenolpyruvate [cytosol] + Dihydroxyacetone [C_c] => Pyruvate [cytosol] + Dihydroxyacetone phosphate [cytosol] | several | 2.7.1.121 | unknown gene and OG1193_CHCC4421_01005 and OG1292_NP_266404.2 | -
CYTB_B2: Menaquinol oxidase  71 protons | 2 H+ [C_c] + 0.5 O2 [cytosol] + Menaquinol 7 [C_c] => Menaquinone 7 [C_c] + H2O [C_c] + 2 H+ [C_e] | several | - | OG430_NP_266862.2 and OG587_CHCC11877_02036 and OG456_CHCC3053_04377 and OG429_CHCC3370_00101 | - Closed in the default model.
NADH4: NADH dehydrogenase  Menaquinone 7  no proton | Menaquinone 7 [C_c] + H+ [C_c] + NADH [cytosol] => NAD+ [cytosol] + Menaquinol 7 [C_c] | several | - | OG413_CHCC6052_00261 or OG1514_CHCC6086_02416 | - Closed in the default model.
METabc: L-methionine transport via ABC system | H2O [C_c] + L-Methionine [C_e] + ATP [C_c] => Phosphate [cytosol] + L-Methionine [C_c] + ADP [C_c] + H+ [C_c] | several | - | (OG761_CHCC5614_00556 and OG555_CHCC4421_02810 and unknown gene) or (OG4_CHCC12087_01670 and OG761_CHCC5614_00556 and OG555_CHCC4421_02810) or (OG761_CHCC5614_00556 and OG555_CHCC4421_02810 and unknown gene) or (OG761_CHCC5614_00556 and OG555_CHCC4421_02810 and unknown gene) | -
PGGT2: Peptidoglycan glycosyltransferase | Undecaprenyl-diphospho-N-acetylmuramoyl-(N-acetylglucosamine)-L-alanyl-D-glutamyl-L-lysyl-D-alanyl-D-alanine => Peptidoglycan + Undecaprenyl diphosphate | C_c | - | (OG401_CHCC11553_01379 and OG408_CHCC4433_01113 and OG398_CHCC7249_01093) or (OG401_CHCC11553_01379 and OG408_CHCC4433_01113 and OG1054_CHCC4421_04361) | -
XANt2: Xanthine transport in via proton symport | Xanthine [C_e] + H+ [C_e] => H+ [C_c] + Xanthine [C_c] | several | - | OG187_CHCC3053_03848 | -
GALTpts: Galactitol transport via PEP:Pyr PTS | Phosphoenolpyruvate [cytosol] + Galactitol [C_e] => Pyruvate [cytosol] + Galactitol 1-phosphate [C_c] | several | - | OG1006_CHCC12088_01370 and OG428_CHCC4433_00432 | -
HXANt2r: Hypoxanthine reversible transport via proton symport | H+ [C_e] + Hypoxanthine [C_e] => H+ [C_c] + Hypoxanthine [C_c] | several | - | OG461_NP_267887.1 | -
DPR_copy2: 2-dehydropantoate 2-reductase | 2-Dehydropantoate [C_c] + NADPH [cytosol] + H+ [C_c] <=> (R)-Pantoate [C_c] + NADP+ [cytosol] | several | 1.1.1.169 | OG65_CHCC3027_02308 | -
UAAGDS: UDP-N-acetylmuramoyl-L-alanyl-D-glutamyl-meso-2,6-diaminopimelate synthetase | meso-2,6-Diaminoheptanedioate [cytosol] + UDP-N-acetylmuramoyl-L-alanyl-D-glutamate [C_c] + ATP [C_c] => ADP [C_c] + Phosphate [cytosol] + UDP-N-acetylmuramoyl-L-alanyl-D-gamma-glutamyl-meso-2,6-diaminopimelate [C_c] + H+ [C_c] | several | 6.3.2.13 | OG458_CHCC4433_01865 | -
NH4t: Ammonia reversible transport | Ammonium [C_e] <=> Ammonium [cytosol] | several | - | OG513_CHCC11806_00332 | -
ACODA_1: Acetylornithine deacetylase | N2-Acetyl-L-ornithine + H2O => L Ornithine + Acetate | C_c | 3.5.1.14, 3.5.1.16 | OG2266_CHCC5614_01999 | -
GLYt2r_copy2: Glycine reversible transport via proton symport | Glycine [C_e] + H+ [C_e] <=> H+ [C_c] + Glycine [C_c] | several | - | unknown gene or OG15_CHCC3027_01266 | -
GLYTRS_1: Glycyl tRNA synthetase | Glycine + TRNA(Gly) + ATP => Diphosphate + H+ + Glycyl-tRNA(Gly) + AMP | C_c | - | OG250_CHCC4433_00740 and OG137_CHCC3053_05601 | -
PTRCabc: Putrescine transport via ABC system | H2O [C_c] + Putrescine [C_e] + ATP [C_c] => ADP [C_c] + Phosphate [cytosol] + H+ [C_c] + Putrescine [C_c] | several | 3.6.3.31 | OG500_CHCC11877_02217 and OG699_CHCC3027_01157 and OG708_CHCC3370_00516 and OG566_CHCC10675_01720 | -
ALAt2r_copy1: L alanine reversible transport via proton symport | L-Alanine [C_e] + H+ [C_e] <=> H+ [C_c] + L-Alanine [cytosol] | several | - | unknown gene or OG15_CHCC3027_01266 | -
ALATRS_1: Alanyl tRNA synthetase | L-Alanine [cytosol] + TRNA(Ala) [C_c] + ATP [C_c] => Diphosphate [C_c] + L-Alanyl-tRNA(Ala) [C_c] + H+ [C_c] + AMP [C_c] | several | - | OG122_CHCC3053_01370 | -
MNLpts: Mannitol transport via PEP:Pyr PTS | Phosphoenolpyruvate [cytosol] + D-Mannitol [C_e] => Pyruvate [cytosol] + D-Mannitol 1-phosphate [cytosol] | several | - | OG1218_CHCC10675_01468 and OG1269_llmg_0022 and OG1006_CHCC12088_01370 and OG428_CHCC4433_00432 | -
FTHFCL_1: 5 formyltetrahydrofolate cyclo ligase | ATP [C_c] + 5 Formyltetrahydrofolate [C_c] => ADP [C_c] + Phosphate [cytosol] + 5,10-Methenyltetrahydrofolate [cytosol] | several | - | OG1202_CHCC11553_01937 | -
URIK2: Uridine kinase (GTP:Uridine) | Uridine [C_c] + GTP [cytosol] => H+ [C_c] + UMP [C_c] + GDP [cytosol] | several | 2.7.1.48 | OG812_CHCC3053_05970 | -
URIK1: Uridine kinase  ATPUridine | Uridine + ATP => ADP + H+ + UMP | C_c | 2.7.1.213, 2.7.1.48 | OG812_CHCC3053_05970 | -
PYNP4: Pyrimidine nucleoside phosphorylase pyrimidine nucleoside | Phosphate [cytosol] + Pyrimidine nucleoside [C_c] <=> Pyrimidine [C_c] + alpha-D-Ribose 1-phosphate [cytosol] | several | - | OG1282_CHCC3370_01119 | -
PYNP1_copy2: Pyrimidine-nucleoside phosphorylase (cytosine) | Cytosine [cytosol] + alpha-D-Ribose 1-phosphate [cytosol] <=> Cytidine [C_c] + Phosphate [cytosol] | several | 2.4.2.2 | OG1282_CHCC3370_01119 | -
CYTDK1: ATP:cytidine 5'-phosphotransferase | ATP [C_c] + Cytidine [C_c] => ADP [C_c] + H+ [C_c] + CMP [cytosol] | several | 2.7.1.213, 2.7.1.48 | OG812_CHCC3053_05970 | -
CYTDK2: Cytidine kinase (GTP) | Cytidine [C_c] + GTP [cytosol] => GDP [cytosol] + H+ [C_c] + CMP [cytosol] | several | 2.7.1.213, 2.7.1.48 | OG812_CHCC3053_05970 | -
ITCY: ITP:cytidine 5'-phosphotransferase | ITP [cytosol] + Cytidine [C_c] => IDP [cytosol] + H+ [C_c] + CMP [cytosol] | several | 2.7.1.48 | OG812_CHCC3053_05970 | -
PYNP1_copy1: Pyrimidine-nucleoside phosphorylase (cytosine) | Cytosine [cytosol] + alpha-D-Ribose 1-phosphate [cytosol] => Cytidine [C_c] + Phosphate [cytosol] | several | 2.4.2.2 | OG1282_CHCC3370_01119 | -
GLUabc: L-glutamate transport via ABC system | L-Glutamate [C_e] + H2O [C_c] + ATP [C_c] => L-Glutamate [C_c] + Phosphate [cytosol] + ADP [C_c] + H+ [C_c] | several | 3.6.3.21 | unknown gene and OG768_CHCC3053_03020 | -
HIBD: 3 hydroxyisobutyrate dehydrogenase | 3-Hydroxy-2-methylpropanoate [C_c] + NAD+ [cytosol] => 2-Methyl-3-oxopropanoate [C_c] + H+ [C_c] + NADH [cytosol] | several | - | OG2216_CHCC4421_03433 | -
DAGGT_LLA: 1 2 diacylglycerol 3 glucosyltransferase Lactis specific | 2 UDPglucose + 0.01 1 2 diacylglycerol lactis specific => 2 UDP + 0.01 Diglucosyl 1 2 diacylglycerol + 2 H+ | C_c | - | OG586_CHCC3053_05006 and OG485_CHCC2289_00745 | -
DRBK: Deoxyribokinase | Deoxyribose [C_c] + ATP [C_c] => 2-Deoxy-D-ribose 5-phosphate [cytosol] + H+ [C_c] + ADP [C_c] | several | 2.7.1.15 | OG1575_CHCC11553_01137 | -
ADK1: Adenylate kinase | ATP + AMP <=> 2 ADP | C_c | 2.7.4.3 | OG309_CHCC3053_01236 | -
ADK2: Adenylate kinase (Inorganic triphosphate) | AMP + Inorganic triphosphate <=> Diphosphate + ADP | C_c | 2.7.4.3 | OG309_CHCC3053_01236 | -
RIBabc: D-ribose transport via ABC system | D-Ribose [C_e] + H2O [C_c] + ATP [C_c] => D-Ribose [cytosol] + Phosphate [cytosol] + ADP [C_c] + H+ [C_c] | several | 3.6.3.17 | OG2272_CHCC5614_01499 and OG1113_CHCC6086_02097 and unknown gene | -
RBK: ribokinase | ATP [C_c] + D-Ribose [cytosol] => alpha-D-Ribose 5-phosphate [cytosol] + ADP [C_c] + H+ [C_c] | several | 2.7.1.15 | OG4045_CHCC3053_01394 | -
AB6PGH: Arbutin 6-phosphate glucohydrolase | H2O + Arbutin 6-phosphate => D-Glucose 6-phosphate + Hydroquinone | C_c | 3.2.1.86 | unknown gene or OG3397_CHCC7249_00473 | -
PPIabc: Diphosphate transport in via ABC system | Diphosphate [C_e] + H2O [C_c] + ATP [C_c] => Diphosphate [C_c] + Phosphate [cytosol] + ADP [C_c] + H+ [C_c] | several | - | OG10_CHCC13371_00275 and unknown gene and OG20_CHCC11877_00483 and OG261_CHCC11877_00485 and OG267_llmg_1898 | -
GLYBabc: Glycine betaine transport via ABC system | H2O [C_c] + ATP [C_c] + Glycine betaine [C_e] => ADP [C_c] + Phosphate [cytosol] + Glycine betaine [C_c] + H+ [C_c] | several | - | (unknown gene and OG163_CHCC3053_02289) or (OG1084_CHCC3053_00571 and OG1059_CHCC13371_00263) | -
DHORD6: Dihydoorotic acid dehydrogenase NAD | (S)-Dihydroorotate [C_c] + NAD+ [cytosol] => Orotate [C_c] + H+ [C_c] + NADH [cytosol] | several | - | OG707_CHCC6052_00565 and OG247_CHCC10675_01251 | - Closed in the default model.
DHORDi: Dihydoorotic acid dehydrogenase  irreversible | (S)-Dihydroorotate [C_c] + O2 [cytosol] <=> Orotate [C_c] + Hydrogen peroxide [C_c] | several | 1.3.99.11 | OG617_NP_267708.1 or (OG707_CHCC6052_00565 and OG247_CHCC10675_01251) | -
ADADir: Deoxycytidine kinase | ATP + Deoxycytidine <=> ADP + H+ + DCMP | C_c | 2.7.1.145, 2.7.1.213, 2.7.1.74 | OG812_CHCC3053_05970 | -
DCMPDA_1: DCMP deaminase | H2O [C_c] + DCMP [C_c] => dUMP [cytosol] + Ammonia [C_c] | several | - | OG920_NP_267297.1 | -
CHLabc: choline transport via ABC system | Choline [C_e] + H2O [C_c] + ATP [C_c] => Phosphate [cytosol] + Choline [C_c] + ADP [C_c] + H+ [C_c] | several | - | (unknown gene and OG5335_CHCC3053_02530 and OG6442_CHCC3053_02529) or (unknown gene and OG246_CHCC3053_02290) | -
MNabc: Manganese transport via ABC system | Manganese [C_e] + H2O [C_c] + ATP [C_c] => Mn2+ [cytosol] + Phosphate [cytosol] + ADP [C_c] + H+ [C_c] | several | 3.6.3.35 | OG1789_CHCC10675_01222 and OG1934_CHCC10675_01221 and OG1994_CHCC4421_03533 | -
FRUpts: D-fructose transport via PEP:Pyr PTS | D-Fructose [C_e] + Phosphoenolpyruvate [cytosol] => D-Fructose 1-phosphate [C_c] + Pyruvate [cytosol] | several | - | (OG1006_CHCC12088_01370 and OG1451_CHCC6052_01694 and OG428_CHCC4433_00432) or (OG1006_CHCC12088_01370 and OG428_CHCC4433_00432 and (OG262_CHCC12001_01058 or OG240_CHCC3053_02279 or OG277_CHCC11877_00497)) | -
GLCNt2ir: D gluconate transport via proton symport | H+ [C_e] + D Gluconate [C_e] <=> D Gluconate [C_c] + H+ [C_c] | several | - | OG1070_CHCC11806_01318 | -
GNKr: Gluconokinase | D Gluconate + ATP => ADP + H+ + 6-Phospho-D-gluconate | C_c | 2.7.1.12 | OG5650_CHCC11547_00905 | -
ASPR: Aspartate racemase | D-Aspartate <=> L-Aspartate | C_c | 5.1.1.13 | OG748_CHCC12001_00864 | -
ASPTRS_1: Aspartyl tRNA synthetase | L-Aspartate + ATP + TRNA(Asp) => Diphosphate + L-Aspartyl-tRNA(Asp) + H+ + AMP | C_c | - | OG146_CHCC3053_05587 | -
GALt2: D galactose transport in via proton symport | H+ [C_e] + D-Galactose [C_e] => D-Galactose [C_c] + H+ [C_c] | several | - | OG5155_CHCC3053_06180 | -
GALM: Aldose 1 epimerase | D-Galactose <=> Alpha D galactose | C_c | - | OG1108_CHCC11877_01284 | -
GALK2: Galactokinase | Alpha D galactose + ATP => Alpha-D-Galactose 1-phosphate + H+ + ADP | C_c | - | OG102_CHCC5614_01557 | -
GALT: Galactose 1 phosphate uridylyltransferase | Alpha-D-Galactose 1-phosphate [C_c] + UTP [C_c] + H+ [C_c] <=> UDPgalactose [cytosol] + Diphosphate [C_c] | several | 2.7.7.10, 2.7.7.64 | OG165_CHCC7249_00634 | -
GTPCII: GTP cyclohydrolase II | 3 H2O [C_c] + GTP [cytosol] => Diphosphate [C_c] + 2 H+ [C_c] + Formate [cytosol] + 2 5 Diamino 6 hydroxy 4 5 phosphoribosylamino pyrimidine [C_c] | several | - | OG525_CHCC3053_02192 | -
DHPPDA: Diaminohydroxyphosphoribosylaminopyrimidine deaminase | H2O [C_c] + H+ [C_c] + 2 5 Diamino 6 hydroxy 4 5 phosphoribosylamino pyrimidine [C_c] => Ammonium [cytosol] + 5-Amino-6-(5'-phosphoribosylamino)uracil [C_c] | several | - | OG1770_CHCC10675_00114 | -
APRAUR: 5-amino-6-(5-phosphoribosylamino)uracil reductase | NADPH [cytosol] + H+ [C_c] + 5-Amino-6-(5'-phosphoribosylamino)uracil [C_c] => NADP+ [cytosol] + 5-Amino-6-(5'-phosphoribitylamino)uracil [C_c] | several | 1.1.1.193 | OG1770_CHCC10675_00114 | -
DPR_copy1: 2-dehydropantoate 2-reductase | 2-Dehydropantoate [C_c] + NADPH [cytosol] + H+ [C_c] => (R)-Pantoate [C_c] + NADP+ [cytosol] | several | 1.1.1.169 | OG65_CHCC3027_02308 or OG1406_CHCC7249_02031 | -
HBUR1: 3R 3 Hydroxybutanoyl acyl carrier proteinNADP oxidoreductase | Acetoacetyl acyl carrier protein [C_c] + NADPH [cytosol] + H+ [C_c] => NADP+ [cytosol] + 3R 3 Hydroxybutanoyl acyl carrier protein [C_c] | several | - | OG290_CHCC12087_00267 | -
HBUHL1: 3R 3 Hydroxybutanoyl acyl carrier protein hydro lyase | 3R 3 Hydroxybutanoyl acyl carrier protein => H2O + But 2 enoyl acyl carrier protein | C_c | - | OG343_CHCC4421_04168 or OG928_CHCC11563_01649 | -
BTMAT1: Butyryl acyl carrier proteinmalonyl CoA C acyltransferase | H+ [C_c] + NADH [cytosol] + But 2 enoyl acyl carrier protein [C_c] => Butyryl acyl carrier protein [C_c] + NAD+ [cytosol] | several | - | OG287_CHCC3053_03338 | -
CHITN1: Chitinase intracellular | H2O [C_c] + Chitin monomer [C_c] => N-Acetyl-D-glucosamine [cytosol] | several | - | OG1068_CHCC3027_01653 | -
FE3abc: Iron (III) transport via ABC system | H2O [C_c] + ATP [C_c] + Iron (Fe3+) [C_e] => Phosphate [cytosol] + H+ [C_c] + ADP [C_c] + Iron (Fe3+) [C_c] | several | 3.6.3.30 | OG1151_llmg_0346 and OG616_CHCC11806_01850 and OG609_CHCC11553_00584 and OG613_llmg_0349 | -
NOX2: NADH oxidase H2O forming | 2 H+ [C_c] + O2 [cytosol] + 2 NADH [cytosol] => 2 H2O [C_c] + 2 NAD+ [cytosol] | several | - | OG1062_CHCC12087_00256 or OG484_CHCC12087_00497 | - Closed in the default model.
MEVK1: Mevalonate kinase  atp | R Mevalonate + ATP => ADP + H+ + R 5 Phosphomevalonate | C_c | 2.7.1.36 | OG621_CHCC4421_01749 | -
PMEVK: Phosphomevalonate kinase | ATP + R 5 Phosphomevalonate => ADP + R 5 Diphosphomevalonate | C_c | 2.7.4.2 | OG590_CHCC11562_01423 | -
DPMVD: Diphosphomevalonate decarboxylase | R 5 Diphosphomevalonate [C_c] + ATP [C_c] => CO2 [cytosol] + Isopentenyl diphosphate [C_c] + Phosphate [cytosol] + ADP [C_c] | several | 4.1.1.33 | OG605_CHCC5614_00736 | -
PREN: Prenyl transferase | Farnesyl diphosphate + 4 Isopentenyl diphosphate => All-trans-Heptaprenyl diphosphate + 4 Diphosphate | C_c | - | OG1109_CHCC5614_00431 | -
PRATPP: Phosphoribosyl-ATP pyrophosphatase | H2O + 1-(5-Phosphoribosyl)-ATP => Diphosphate + H+ + 1-(5-Phosphoribosyl)-AMP | C_c | 3.6.1.31 | OG795_CHCC6086_01399 | -
PRAMPC_1: Phosphoribosyl AMP cyclohydrolase | H2O + H+ + 1-(5-Phosphoribosyl)-AMP => 1-(5-Phosphoribosyl)-5-[(5-phosphoribosylamino)methylideneamino]imidazole-4-carboxamide | C_c | 3.5.4.19 | OG795_CHCC6086_01399 | -
CBMKr_copy2: Carbamate kinase | CO2 [cytosol] + Ammonium [cytosol] + ATP [C_c] <=> Carbamoyl phosphate [C_c] + ADP [C_c] + 2 H+ [C_c] | several | 2.7.2.2 | unknown gene or OG28_NP_267852.1 | -
HISTRS_1: Histidyl tRNA synthetase | L-Histidine [cytosol] + TRNA(His) [C_c] + ATP [C_c] => Diphosphate [C_c] + L-Histidyl-tRNA(His) [C_c] + H+ [C_c] + AMP [C_c] | several | - | OG193_CHCC3370_01221 or OG1571_CHCC4421_00431 | -